One subsystem of JX_bin_10_pep (JianfengLiu1/Biohydrogen_GEMs_iMeta), a genome-scale metabolic model of an organism or community that the file does not name: 33 reactions and 5 genes.
The model file names no subsystems; reactions are grouped by the subsystem or pathway that their identifiers have in BiGG, VMH, KEGG or MetaCyc, so a group may be only a fragment of its pathway.

1. O3-Acetyl-L-serine acetate-lyase (adding hydrogen sulfide)
   O-Acetyl-L-serine + Reduced thioredoxin + Thiosulfate -> Acetate + L-Cysteine + Sulfite + Oxidized thioredoxin + H+  (cytosol)
   Genes: JX_bin_10_GM001520

2. Gly-Cys aminopeptidase
   Gly-Cys + H2O <-> L-Cysteine + Glycine + H+  (cytosol)
   Genes: JX_bin_10_GM001437

3. Aminopeptidase
   Gly asn L + H2O <-> L-Asparagine + Glycine  (cytosol)
   Genes: JX_bin_10_GM001437

4. Aminopeptidase
   Gly asp L + H2O <-> L-Aspartate + Glycine  (cytosol)
   Genes: JX_bin_10_GM001437

5. Aminopeptidase
   Ala L asp L + H2O <-> L-Alanine + L-Aspartate  (cytosol)
   Genes: JX_bin_10_GM001437

6. Aminopeptidase
   Ala-Gln + H2O <-> L-Alanine + L-Glutamine  (cytosol)
   Genes: JX_bin_10_GM001437

7. Aminopeptidase
   H2O + H+ + Met L ala L C8H16N2O3S <-> L-Alanine + L-Methionine  (cytosol)
   Genes: JX_bin_10_GM001437

8. Aminopeptidase
   Ala-L-Thr-L + H2O <-> L-Alanine + L-Threonine  (cytosol)
   Genes: JX_bin_10_GM001437

9. Aminopeptidase
   L-alanylglycine + H2O <-> L-Alanine + Glycine  (cytosol)
   Genes: JX_bin_10_GM001437

10. Aminopeptidase
   Ala L glu L + H2O <-> L-Alanine + L-Glutamate  (cytosol)
   Genes: JX_bin_10_GM001437

11. Aminopeptidase
   Ala-Leu + H2O <-> L-Alanine + L-Leucine  (cytosol)
   Genes: JX_bin_10_GM001437

12. Aminopeptidase
   Ala-His + H2O <-> L-Alanine + L-Histidine  (cytosol)
   Genes: JX_bin_10_GM001437

13. Gly-Leu aminopeptidase
   Gly-Leu + H2O <-> Glycine + L-Leucine + H+  (cytosol)
   Genes: JX_bin_10_GM001437

14. Aminopeptidase
   Gly-Gln + H2O <-> L-Glutamine + Glycine  (cytosol)
   Genes: JX_bin_10_GM001437

15. Pyridoxal-5-phosphate synthase
   Glyceraldehyde 3-phosphate + L-Glutamine + Alpha-D-Ribose 5-phosphate -> L-Glutamate + 3 H2O + H+ + Phosphate + Pyridoxal 5'-phosphate  (cytosol)
   Genes: JX_bin_10_GM000991
   MetaNetX MNXR103011

16. Aminopeptidase
   Gly glu L + H2O <-> L-Glutamate + Glycine  (cytosol)
   Genes: JX_bin_10_GM001437

17. Ornithine transacetylase, EC 2.3.1.35
   N2-Acetyl-L-ornithine + L-Glutamate <-> N-Acetyl-L-glutamate + Ornithine  (cytosol)
   Genes: JX_bin_10_GM000776
   Rhea 15349, 15350; KEGG R02282; MetaNetX MNXR102221

18. Aminopeptidase
   Gly-Met + H2O <-> Glycine + L-Methionine  (cytosol)
   Genes: JX_bin_10_GM001437

19. Gly-Phe aminopeptidase
   Gly-Phe + H2O <-> Glycine + L-Phenylalanine + H+  (cytosol)
   Genes: JX_bin_10_GM001437

20. Gly-Try aminopeptidase
   Gly-Tyr + H2O <-> Glycine + L-Tyrosine + H+  (cytosol)
   Genes: JX_bin_10_GM001437

21. Pyridoxal-5-phosphate synthase
   Glyceraldehyde 3-phosphate + L-Glutamine + D-Ribulose 5-phosphate -> L-Glutamate + 3 H2O + H+ + Phosphate + Pyridoxal 5'-phosphate  (cytosol)
   Genes: JX_bin_10_GM000991

22. Phospho-threonine phosphatase
   H2O + L-Threonine O-3-phosphate <-> Phosphate + L-Threonine  (cytosol)

23. Argininosuccinate synthase, reversible
   L-Aspartate + ATP + L-Citrulline -> AMP + N(omega)-(L-Arginino)succinate + Diphosphate  (cytosol)

24. Aminopeptidase
   Gly pro L C7H12N2O3 + H2O -> Glycine + H+ + L-Proline  (cytosol)
   Genes: JX_bin_10_GM001437

25. Aminopeptidase
   H2O + Proline-histidine-glutamine tripeptide -> L-Glutamate + L-Histidine + L-Proline  (cytosol)
   Genes: JX_bin_10_GM001437

26. Aminopeptidase
   H2O + Lysine-glutamine-glycine tripeptide -> L-Glutamate + Glycine + L-Lysine  (cytosol)
   Genes: JX_bin_10_GM001437

27. Aminopeptidase
   Glycine-glycine-glutamine tripeptide + H2O -> L-Glutamine + 2 Glycine  (cytosol)
   Genes: JX_bin_10_GM001437

28. Aminopeptidase
   H2O + Serine-glutamine-glycine tripeptide -> L-Glutamate + Glycine + L-Serine  (cytosol)
   Genes: JX_bin_10_GM001437

29. Homocitrate synthase
   Acetyl-CoA + 2-Oxoglutarate + H2O + 2 H+ -> CoA + 2 Hydroxybutane 1 2 4 tricarboxylate C7H7O7  (cytosol)
   Genes: JX_bin_10_GM001322
   MetaNetX MNXR100572

30. Isobutyryl phosphotransacetylase
   Isobutyryl-CoA + Phosphate -> CoA + Isobutyryl phosphate  (cytosol)

31. Isobutyryl p acyl kinase
   ADP + Isobutyryl phosphate -> 2 methylpropanoic acid + ATP  (cytosol)

32. 2 methylpropanoic acid transport H symport
   2 methylpropanoic acid [cytosol] + H+ [cytosol] <-> 2 methylpropanoic acid [extracellular space] + H+ [extracellular space]

33. Phosphoserine:homoserine phosphotransferase
   L-Homoserine + O-Phospho-L-serine -> O-Phospho-L-homoserine + L-Serine  (cytosol)

Subsystem: Amino Acid Metabolism